Beta oxidation of odd-chain fatty acids (mitochondrial) in Homo sapiens
Subsystem of blankName (saracardoso/Metabolic_Models), a genome-scale metabolic model of Homo sapiens. It holds 38 reactions and 12 genes.

- FAD + heneicosanoyl-CoA -> (2E)-heneicosenoyl-CoA + FADH2 in the mitochondria. MAR03170 (EC 1.3.8.7, 1.3.8.8, 1.3.8.9, 1.3.99.-), encoded by ACADVL or ACADL or ACADM or ACAD9.
- (2E)-heneicosenoyl-CoA + H2O -> 3-hydroxyheneicosanoyl-CoA in the mitochondria. MAR03171 (EC 4.2.1.17), encoded by HADHA and EHHADH and ECHS1.
- 3-hydroxyheneicosanoyl-CoA + NAD+ -> 3-oxoheneicosanoyl-CoA + H+ + NADH in the mitochondria. MAR03172 (EC 1.1.1.35, 1.1.1.211), encoded by HSD17B10 and HADHA and HADH.
- 3-oxoheneicosanoyl-CoA + CoA -> acetyl-CoA + nonadecanoyl-CoA in the mitochondria. MAR03173 (EC 2.3.1.16, 1.1.1.211), encoded by HADHA and HADHB and ACAA2.
- FAD + nonadecanoyl-CoA -> (2E)-nonadecenoyl-CoA + FADH2 in the mitochondria. MAR03174 (EC 1.3.8.7, 1.3.8.8, 1.3.8.9, 1.3.99.-), encoded by ACADVL or ACADL or ACADM or ACAD9.
- (2E)-nonadecenoyl-CoA + H2O -> 3-hydroxynonadecanoyl-CoA in the mitochondria. MAR03175 (EC 4.2.1.17), encoded by HADHA and EHHADH and ECHS1.
- 3-hydroxynonadecanoyl-CoA + NAD+ -> 3-oxononadecanoyl-CoA + H+ + NADH in the mitochondria. MAR03176 (EC 1.1.1.35, 1.1.1.211), encoded by HSD17B10 and HADHA and HADH.
- 3-oxononadecanoyl-CoA + CoA -> acetyl-CoA + heptadecanoyl-CoA in the mitochondria. MAR03177 (EC 2.3.1.16, 1.1.1.211), encoded by HADHA and HADHB and ACAA2.
- FAD + heptadecanoyl-CoA -> (2E)-heptadecenoyl-CoA + FADH2 in the mitochondria. MAR03178 (EC 1.3.8.7, 1.3.8.8, 1.3.8.9, 1.3.99.-), encoded by ACADVL or ACADL or ACADM or ACAD9.
- (2E)-heptadecenoyl-CoA + H2O -> 3-hydroxyheptadecanoyl-CoA in the mitochondria. MAR03179 (EC 4.2.1.17), encoded by HADHA and EHHADH and ECHS1.
- 3-hydroxyheptadecanoyl-CoA + NAD+ -> 3-oxoheptadecanoyl-CoA + H+ + NADH in the mitochondria. MAR03180 (EC 1.1.1.35, 1.1.1.211), encoded by HSD17B10 and HADHA and HADH.
- 3-oxoheptadecanoyl-CoA + CoA -> acetyl-CoA + pentadecanoyl-CoA in the mitochondria. MAR03181 (EC 2.3.1.16, 1.1.1.211), encoded by HADHA and HADHB and ACAA2.
- FAD + pentadecanoyl-CoA -> (2E)-pentadecenoyl-CoA + FADH2 in the mitochondria. MAR03182 (EC 1.3.8.7, 1.3.8.8, 1.3.8.9, 1.3.99.-), encoded by ACADVL or ACADL or ACADM or ACAD9.
- (2E)-pentadecenoyl-CoA + H2O -> 3-hydroxypentadecanoyl-CoA in the mitochondria. MAR03183 (EC 4.2.1.17), encoded by HADHA and EHHADH and ECHS1.
- 3-hydroxypentadecanoyl-CoA + NAD+ -> 3-oxopentadecanoyl-CoA + H+ + NADH in the mitochondria. MAR03184 (EC 1.1.1.35, 1.1.1.211), encoded by HSD17B10 and HADHA and HADH.
- 3-oxopentadecanoyl-CoA + CoA -> acetyl-CoA + tridecanoyl-CoA in the mitochondria. MAR03185 (EC 2.3.1.16, 1.1.1.211), encoded by HADHA and HADHB and ACAA2.
- FAD + tridecanoyl-CoA -> (2E)-tridecenoyl-CoA + FADH2 in the mitochondria. MAR03186 (EC 1.3.8.7, 1.3.8.8, 1.3.8.9, 1.3.99.-), encoded by ACADVL or ACADL or ACADM or ACAD9.
- (2E)-tridecenoyl-CoA + H2O -> 3-hydroxytridecanoyl-CoA in the mitochondria. MAR03187 (EC 4.2.1.17), encoded by HADHA and EHHADH and ECHS1.
- 3-hydroxytridecanoyl-CoA + NAD+ -> 3-oxotridecanoyl-CoA + H+ + NADH in the mitochondria. MAR03188 (EC 1.1.1.35, 1.1.1.211), encoded by HSD17B10 and HADHA and HADH.
- 3-oxotridecanoyl-CoA + CoA -> acetyl-CoA + undecanoyl-CoA in the mitochondria. MAR03189 (EC 2.3.1.16, 1.1.1.211), encoded by HADHA and HADHB and ACAA2.
- FAD + undecanoyl-CoA -> (2E)-undecenoyl-CoA + FADH2 in the mitochondria. MAR03190 (EC 1.3.8.7, 1.3.99.-), encoded by ACADM or ACAD9.
- (2E)-undecenoyl-CoA + H2O -> 3-hydroxyundecanoyl-CoA in the mitochondria. MAR03191 (EC 4.2.1.17), encoded by HADHA and EHHADH and ECHS1.
- 3-hydroxyundecanoyl-CoA + NAD+ -> 3-oxoundecanoyl-CoA + H+ + NADH in the mitochondria. MAR03192 (EC 1.1.1.35, 1.1.1.211), encoded by HSD17B10 and HADHA and HADH.
- 3-oxoundecanoyl-CoA + CoA -> acetyl-CoA + nonanoyl-CoA in the mitochondria. MAR03193 (EC 2.3.1.16, 1.1.1.211), encoded by HADHA and HADHB and ACAA2.
- FAD + nonanoyl-CoA -> (2E)-nonenoyl-CoA + FADH2 in the mitochondria. MAR03194 (EC 1.3.8.7, 1.3.99.-), encoded by ACADM or ACAD9.
- (2E)-nonenoyl-CoA + H2O -> 3-hydroxynonanoyl-CoA in the mitochondria. MAR03195 (EC 4.2.1.17), encoded by HADHA and EHHADH and ECHS1.
- 3-hydroxynonanoyl-CoA + NAD+ -> 3-oxononanoyl-CoA + H+ + NADH in the mitochondria. MAR03196 (EC 1.1.1.35, 1.1.1.211), encoded by HSD17B10 and HADHA and HADH.
- 3-oxononanoyl-CoA + CoA -> acetyl-CoA + heptanoyl-CoA in the mitochondria. MAR03197 (EC 2.3.1.16, 1.1.1.211), encoded by HADHA and HADHB and ACAA2.
- FAD + heptanoyl-CoA -> (2E)-heptenoyl-CoA + FADH2 in the mitochondria. MAR03198 (EC 1.3.8.7, 1.3.99.-), encoded by ACADM or ACAD9.
- (2E)-heptenoyl-CoA + H2O -> 3-hydroxyheptanoyl-CoA in the mitochondria. MAR03199 (EC 4.2.1.17), encoded by HADHA and EHHADH and ECHS1.
- 3-hydroxyheptanoyl-CoA + NAD+ -> 3-oxoheptanoyl-CoA + H+ + NADH in the mitochondria. MAR03200 (EC 1.1.1.35, 1.1.1.211), encoded by HSD17B10 and HADHA and HADH.
- 3-oxoheptanoyl-CoA + CoA -> acetyl-CoA + pentanoyl-CoA in the mitochondria. MAR03201 (EC 2.3.1.16, 1.1.1.211), encoded by HADHA and HADHB and ACAA2.
- FAD + pentanoyl-CoA -> (2E)-pentenoyl-CoA + FADH2 in the mitochondria. MAR03202 (EC 1.3.8.5), encoded by ACADSB.
- (2E)-pentenoyl-CoA + H2O -> 3-hydroxypentanoyl-CoA in the mitochondria. MAR03203 (EC 4.2.1.17), encoded by HADHA and EHHADH and ECHS1.
- 3-hydroxypentanoyl-CoA + NAD+ -> 3-oxopentanoyl-CoA + H+ + NADH in the mitochondria. MAR03204 (EC 1.1.1.35, 1.1.1.211), encoded by HSD17B10 and HADHA and HADH.
- 3-oxopentanoyl-CoA + CoA -> acetyl-CoA + propanoyl-CoA in the mitochondria. MAR03205 (EC 2.3.1.16, 1.1.1.211), encoded by HADHA and HADHB and ACAA2.
- (10Z)-heptadecenoyl-CoA + 7 CoA + 6 FAD + 7 H2O + 7 NAD+ -> 7 acetyl-CoA + 6 FADH2 + 7 H+ + 7 NADH + propanoyl-CoA in the mitochondria. MAR03396, no gene assigned. Closed in the default model.
- 9-heptadecenoyl-CoA + 7 CoA + 6 FAD + 7 H2O + 7 NAD+ -> 7 acetyl-CoA + 6 FADH2 + 7 H+ + 7 NADH + propanoyl-CoA in the mitochondria. MAR03397, no gene assigned. Closed in the default model.

Genes: ACADVL, ACADL, ACADM, ACAD9, HADHA, EHHADH, ECHS1, HSD17B10, HADH, HADHB, ACAA2, ACADSB